One subsystem of SRR22360824_bin.17 (ParkinsonLab/Chicken_microbiome), a genome-scale metabolic model of an organism or community that the file does not name: 17 reactions and 2 genes.

1. Ethanol:NAD+ oxidoreductase, EC 1.1.1.1
   NAD + Ethanol <-> H+ + Acetaldehyde + NADH  (cytosol)
   Genes: k141_133874_4665_7226
   KEGG R00754; MetaNetX MNXR95725

2. Glycerol:NAD+ oxidoreductase, EC 1.1.1.1
   NAD + Glycerol <-> H+ + NADH + D-Glyceraldehyde  (cytosol)
   Genes: k141_133874_4665_7226
   KEGG R01036; MetaNetX MNXR95709

3. Retinol:NAD+ oxidoreductase, EC 1.1.1.1
   NAD + Retinol <-> H+ + NADH + Retinal  (cytosol)
   Genes: k141_133874_4665_7226
   KEGG R02124; MetaNetX MNXR103439

4. Propane-1,3-diol:NAD+ 1-oxidoreductase, EC 1.1.1.1
   H+ + NADH + Propanal <-> NAD + Optal  (cytosol)
   Genes: k141_133874_4665_7226 or k141_41559_54397_53240
   KEGG R02377; MetaNetX MNXR95727

5. Phenylethylalcohol:NAD+ oxidoreductase, EC 1.1.1.1
   NAD + 2-phenylethanol <-> H+ + NADH + alpha-Tolualdehyde  (cytosol)
   Genes: k141_133874_4665_7226
   KEGG R02611; MetaNetX MNXR95722

6. 4-Hydroxyphenylethanol:NAD+ oxidoreductase, EC 1.1.1.1
   NAD + Tyrosol <-> H+ + NADH + 4-Hydroxyphenylacetaldehyde  (cytosol)
   Genes: k141_133874_4665_7226
   KEGG R04304; MetaNetX MNXR108795

7. rxn03282, EC 1.1.1.1
   NAD + 5beta-Cholestane-3alpha,7alpha,26-triol <-> H+ + NADH + 3alpha,7alpha-Dihydroxy-5beta-cholestan-26-al  (cytosol)
   Genes: k141_133874_4665_7226
   KEGG R04805; MetaNetX MNXR109129

8. 3,4-Dihydroxyphenylethyleneglycol:NAD+ oxidoreductase, EC 1.1.1.1
   NAD + 3,4-Dihydroxyphenylethyleneglycol <-> H+ + NADH + 3,4-Dihydroxymandelaldehyde  (cytosol)
   Genes: k141_133874_4665_7226
   KEGG R04880; MetaNetX MNXR94833

9. 3-Methylbutanol:NAD(P) oxidoreductase, EC 1.1.1.1
   NAD + Isoamyl alcohol <-> H+ + NADH + 3-Methylbutanal  (cytosol)
   Genes: k141_133874_4665_7226
   MetaNetX MNXR95720

10. 1-hydroxymethylnaphthalene:NAD+ oxidoreductase, EC 1.1.1.1
   NAD + 1-Naphthalenemethanol <-> H+ + NADH + 1-Naphthaldehyde  (cytosol)
   Genes: k141_133874_4665_7226
   KEGG R06917; MetaNetX MNXR110642

11. (2-naphthyl)methanol:NAD+ oxidoreductase, EC 1.1.1.1
   NAD + (2-Naphthyl)methanol <-> H+ + NADH + 2-Naphthaldehyde  (cytosol)
   Genes: k141_133874_4665_7226
   KEGG R06927; MetaNetX MNXR110652

12. Trichloroethanol:NAD+ oxidoreductase, EC 1.1.1.1
   H+ + NADH + Chloral hydrate -> H2O + NAD + Trichloroethanol  (cytosol)
   Genes: k141_133874_4665_7226
   KEGG R07105; MetaNetX MNXR110813

13. alcophosphamide:NAD+ oxidoreductase, EC 1.1.1.1
   H+ + NADH + Aldophosphamide <-> NAD + Alcophosphamide  (cytosol)
   Genes: k141_133874_4665_7226
   KEGG R08281; MetaNetX MNXR111836

14. 2-phenyl-1,3-propanediol monocarbamate:NAD+ oxidoreductase, EC 1.1.1.1
   NAD + 2-Phenyl-1,3-propanediol monocarbamate <-> H+ + NADH + 3-Carbamoyl-2-phenylpropionaldehyde  (cytosol)
   Genes: k141_133874_4665_7226
   KEGG R08306; MetaNetX MNXR111858

15. 4-hydroxy-5-phenyltetrahydro-1,3-oxazin-2-one:NAD+ oxidoreductase, EC 1.1.1.1
   NAD + 4-Hydroxy-5-phenyltetrahydro-1,3-oxazin-2-one <-> H+ + NADH + 5-Phenyl-1,3-oxazinane-2,4-dione  (cytosol)
   Genes: k141_133874_4665_7226
   KEGG R08310; MetaNetX MNXR111862

16. trans-3-Chloro-2-propene-1-ol:NAD+ oxidoreductase, EC 1.1.1.1
   NAD + trans-3-Chloro-2-propene-1-ol <-> H+ + NADH + 3-Chloroallyl aldehyde  (cytosol)
   Genes: k141_133874_4665_7226
   KEGG R05233; MetaNetX MNXR109409

17. cis-3-Chloro-2-propene-1-ol:NAD+ oxidoreductase, EC 1.1.1.1
   NAD + cis-3-Chloro-2-propene-1-ol <-> H+ + NADH + cis-3-Chloroallyl aldehyde  (cytosol)
   Genes: k141_133874_4665_7226
   KEGG R05234; MetaNetX MNXR109410

Genes: k141_133874_4665_7226, k141_41559_54397_53240

Subsystem: L-valine degradation II